Beta-alanine metabolism in Staphylococcus aureus subsp aureus C160
Subsystem of AGORA2 Staphylococcus aureus subsp aureus C160, a genome-scale metabolic model of Staphylococcus aureus subsp aureus C160, version 2.01. It holds 4 reactions and 3 genes.

1. Aminobutyraldehyde Dehydrogenase (ABUTD), EC 1.2.1.-, 1.2.1.19, 1.2.1.3
   4-Aminobutanal + H2O + NAD+ → 4-Aminobutanoate + 2 H+ + NADH  (cytosol)
   Genes: SFAG_RS17675 or SFAG_RS18720
   Rhea 19108; KEGG R02549; MetaNetX MNXR95191

2. 4-Aminobutyraldehyde:nad[c]+ oxidoreductase (ABUTR), EC 1.2.1.3
   4-Aminobutanal + H2O + NADP+ ⇌ 4-Aminobutanoate + 2 H+ + NADPH  (cytosol)
   Genes: SFAG_RS17675 or SFAG_RS18720
   MetaNetX MNXR14923

3. Aspartate 1-Decarboxylase (ASP1DC), EC 4.1.1.11, 4.1.1.15
   L-aspartate + H+ → beta-alanine + CO2  (cytosol)
   Genes: 585150.3.994.peg
   Rhea 19500; KEGG R00489; MetaNetX MNXR96077

4. Beta-Aminopropion Aldehyde:NAD+ Oxidoreductase (BAMPPALDOX)
   beta-Aminopropion aldehyde + H2O + NAD+ → beta-alanine + 2 H+ + NADH  (cytosol)
   Genes: SFAG_RS17675 or SFAG_RS18720
   MetaNetX MNXR95891